# Sulfur cycle - Blattabacterium Cpu (Cryptocercus punctulatus)
KEGG pathway bcp01320
Organism: Blattabacterium Cpu (Cryptocercus punctulatus) (Prokaryotes > Bacteria > Bacteroidota > Blattabacterium)
The steps and any description are KEGG's general ones. This genome's genes are matched to them by orthology.
Class: Pathway map

## Reactions
  Sulfite => Hydrogen sulfide. Hydrogen sulfide + 3 NADP+ + 3 H2O <=> Sulfite + 3 NADPH + 3 H+ (R00858, EC 1.8.1.2). Catalysed by sulfite reductase (NADPH) flavoprotein alpha-component: cysJ (BLBCPU_264).
